Cardiolipin Biosynthesis CL(15:0/15:0/19:0/23:0) (SMP0204440)

Organism: Homo sapiens
Category: Metabolite Pathway / Metabolic

Description
Cardiolipin (CL) is an important component of the inner mitochondrial membrane where it constitutes about 20% of the total lipid composition. It is essential for the optimal function of numerous enzymes that are involved in mitochondrial energy metabolism (Wikipedia). Cardiolipin biosynthesis occurs mainly in the mitochondria, but there also exists an alternative synthesis route for CDP-diacylglycerol that takes place in the endoplasmic reticulum. This second route may supplement this pathway. All membrane-localized enzymes are coloured dark green in the image. First, dihydroxyacetone phosphate (or glycerone phosphate) from glycolysis is used by the cytosolic enzyme glycerol-3-phosphate dehydrogenase [NAD(+)] to synthesize sn-glycerol 3-phosphate. Second, the mitochondrial outer membrane enzyme glycerol-3-phosphate acyltransferase esterifies an acyl-group to the sn-1 position of sn-glycerol 3-phosphate to form 1-acyl-sn-glycerol 3-phosphate (lysophosphatidic acid or LPA). Third, the enzyme 1-acyl-sn-glycerol-3-phosphate acyltransferase converts LPA into phosphatidic acid (PA or 1,2-diacyl-sn-glycerol 3-phosphate) by esterifying an acyl-group to the sn-2 position of the glycerol backbone. PA is then transferred to the inner mitochondrial membrane to continue cardiolipin synthesis. Fourth, magnesium-dependent phosphatidate cytidylyltransferase catalyzes the conversion of PA into CDP-diacylglycerol. Fifth, CDP-diacylglycerol--glycerol-3-phosphate 3-phosphatidyltransferase synthesizes phosphatidylglycerophosphate (PGP). Sixth, phosphatidylglycerophosphatase and protein-tyrosine phosphatase dephosphorylates PGP to form phosphatidylglycerol (PG). Last, cardiolipin synthase catalyzes the synthesis of cardiolipin by transferring a phosphatidyl group from a second CDP-diacylglycerol to PG. It requires a divalent metal cation cofactor.

References
PMID 16678169, PMID 21173190, PMID 22409430, PMID 16460752, PMID 24549054, PMID 7772607, PMID 14702039, PMID 17974005